Intracellular demand in an organism or community that the file does not name
Subsystem of bg11-EX_photon_e:5.41-1_b_sunrise_30Context_Model (extrevaro/e-merlin), a genome-scale metabolic model of an organism or community that the file does not name. It holds 1 reaction.
The model file names no subsystems; reactions are grouped by the subsystem or pathway that their identifiers have in BiGG, VMH, KEGG or MetaCyc, so a group may be only a fragment of its pathway.

Boundary reactions, cytosol, leaves the system: 5-Methylthio-5-deoxy-D-ribulose 1-phosphate.